Pathway: Nitrogen cycle - Vibrio lentus
KEGG pathway vle01310
Organism: Vibrio lentus (Prokaryotes > Bacteria > other Gammaproteobacteria > Vibrio)
Projected from a reference pathway through KEGG orthologs, so not all of it need apply to this organism.
Class: Pathway map

This map is essentially the same as map00910 Nitrogen metabolism, but an emphasis here is how chemical compounds are transformed as a biogeochemical cycle and how different microorganisms are involved in specific transformation processes represented by KEGG module M numbers. They include: nitrogen fixation of converting atmospheric nitrogen to ammonia by diazotrophs, such as Rhizobium and Klebsiella, nitrification or oxidation of ammonia to nitrite and nitrate by denitrifying bacteria, such as Nitrosospira, denitrification or reduction of nitrate ultimately to molecular nitrogen by denitrifying bacteria, such as Pseudomonas, dissimilatory nitrate reduction from nitrate to ammonia by many bacteria including Enterobacteria, and annamox or anaerobic ammonium oxidation for conversion of nitrite and ammonium ion directly to molecular nitrogen by certain Planctomycetota. In the nitrogen cycle, eukaryotes are involved only in the energy-consuming assimilatory nitrate reduction. More details of organism groups responsible for each transformation step can be viewed from Taxonomy mapping.

Dissimilatory nitrate reduction, nitrate => ammonia (module M00530, complete in this genome):
1. Nitrate => Nitrite. Nitrite + Acceptor + H2O <=> Nitrate + Reduced acceptor (R00798, EC 1.7.99.-). Catalysed by assimilatory nitrate reductase catalytic subunit: ISX51_20115; nitrate reductase (cytochrome): napA (ISX51_18215); nitrate reductase (cytochrome), electron transfer subunit: ISX51_18210. Alternatively: 2 Ferrocytochrome + Nitrate <=> 2 Ferricytochrome + Nitrite + H2O (R03071, EC 1.9.6.1). Catalysed by nitrate reductase (cytochrome): napA.
2. Nitrite => Ammonia. Ammonia + 3 NAD+ + 2 H2O <=> Nitrite + 3 NADH + 3 H+ (R00787, EC 1.7.1.15). Catalysed by nitrite reductase (NADH) large subunit: nirB (ISX51_18430), nirB (ISX51_20120); nitrite reductase (NADH) small subunit: nirD (ISX51_18435), nirD (ISX51_20125). Alternatively: Ammonia + 2 H2O + 6 Ferricytochrome c <=> Nitrite + 6 Ferrocytochrome c + 6 H+ (R05712, EC 1.7.2.2). Catalysed by nitrite reductase (cytochrome c-552): nrfA (ISX51_07390).

Modules complete in this genome:
* Dissimilatory nitrate reduction, nitrate => ammonia (M00530)
